AGORA 1.03 Campylobacter showae CSUNSWCD: Transport, extracellular
Organism: Campylobacter showae CSUNSWCD
107 reactions and 42 genes.

reaction | equation | compartment | EC | gene rule | PMID
26DAPt2r: meso-2,6-Diaminoheptanedioate transport via proton symport, reversible | meso-2,6-Diaminoheptanedioate [extracellular space] + H+ [extracellular space] ⇌ meso-2,6-Diaminoheptanedioate [cytosol] + H+ [cytosol] | several | - | - | -
2DMMQ8abc: 2-Demethylmenaquinone 8 uptake via ABC transporter | 2-Demethylmenaquinone 8 [extracellular space] + ATP [cytosol] + H2O [cytosol] → 2-Demethylmenaquinone 8 [cytosol] + ADP [cytosol] + H+ [cytosol] + phosphate [cytosol] | several | - | - | -
ACtr: acetate transporter | acetate [extracellular space] ⇌ acetate [cytosol] | several | - | - | -
ADEt2r: adenine transport in via proton symport, reversible | Adenine [extracellular space] + H+ [extracellular space] ⇌ Adenine [cytosol] + H+ [cytosol] | several | - | - | -
ADOCBLabc: Adenosylcobalamin transport via ABC system | Adenosylcobalamin [extracellular space] + ATP [cytosol] + H2O [cytosol] → Adenosylcobalamin [cytosol] + ADP [cytosol] + H+ [cytosol] + phosphate [cytosol] | several | - | (g.25852.CDS.174 or g.25852.CDS.277 or g.25852.CDS.165 or g.25852.CDS.155) and unknown genes | -
ARGt2: L arginine transport in via proton symport | L-argininium(1+) [extracellular space] + H+ [extracellular space] → L-argininium(1+) [cytosol] + H+ [cytosol] | several | - | - | -
ASNt2r: L-asparagine reversible transport via proton symport | L-asparagine [extracellular space] + H+ [extracellular space] ⇌ L-asparagine [cytosol] + H+ [cytosol] | several | - | g.25852.CDS.1384 | -
ASPt2: L-aspartate transport in via proton symport | L-aspartate(1-) [extracellular space] + H+ [extracellular space] → L-aspartate(1-) [cytosol] + H+ [cytosol] | several | - | unknown gene and g.25852.CDS.1384 | -
ASPt2_3: L-asparate transport via proton symport (3 H) | L-aspartate(1-) [extracellular space] + 3 H+ [extracellular space] → L-aspartate(1-) [cytosol] + 3 H+ [cytosol] | several | - | unknown gene and g.25852.CDS.1934 | -
BUTSO3abc: butanesulfonate transport via ABC system | ATP [cytosol] + butanesulfonate [extracellular space] + H2O [cytosol] → ADP [cytosol] + butanesulfonate [cytosol] + H+ [cytosol] + phosphate [cytosol] | several | - | g.25852.CDS.177 and g.25852.CDS.437 and g.25852.CDS.349 | -
CAt4i: Calcium transport via proton antiport, irreversible | calcium(2+) [extracellular space] + H+ [cytosol] → calcium(2+) [cytosol] + H+ [extracellular space] | several | - | unknown gene | -
CBL1abc: Cob(1)alamin transport via ABC system | ATP [cytosol] + Cob(I)alamin [extracellular space] + H2O [cytosol] → ADP [cytosol] + Cob(I)alamin [cytosol] + H+ [cytosol] + phosphate [cytosol] | several | 3.6.3.33 | unknown gene and (g.25852.CDS.165 or g.25852.CDS.155 or g.25852.CDS.277 or g.25852.CDS.174) and unknown genes | -
CBL2abc: Cob(II)alamin transport via ABC system | ATP [cytosol] + Cob(II)alamin [extracellular space] + H2O [cytosol] → ADP [cytosol] + Cob(II)alamin [cytosol] + H+ [cytosol] + phosphate [cytosol] | several | - | unknown gene and (g.25852.CDS.174 or g.25852.CDS.165 or g.25852.CDS.155 or g.25852.CDS.277) and unknown gene | -
CD2abc1: cadmium transport out via ABC system | ATP [cytosol] + Cadmium [cytosol] + H2O [cytosol] → ADP [cytosol] + Cadmium [extracellular space] + H+ [cytosol] + phosphate [cytosol] | several | 3.6.3.3, 3.6.3.46 | g.25852.CDS.788 or g.25852.CDS.2050 or g.25852.CDS.269 | -
CGLYt3_2_: Cys-Gly Transport in via Proton Symport | L-cysteinylglycine [extracellular space] + 2 H+ [extracellular space] → L-cysteinylglycine [cytosol] + 2 H+ [cytosol] | several | - | - | -
CHLt2r: choline transport via proton symport, reversible | Choline [extracellular space] + H+ [extracellular space] ⇌ Choline [cytosol] + H+ [cytosol] | several | - | g.25852.CDS.2243 | -
CO2t: CO2 Transporter via Diffusion | CO2 [extracellular space] ⇌ CO2 [cytosol] | several | - | unknown gene | -
COBALTt5: cobalt transport in/out via permease (no H+) | Co2+ [cytosol] ⇌ Co2+ [extracellular space] | several | - | g.25852.CDS.644 | -
CSNt6: cytosine transport inout via proton symporter | cytosine [extracellular space] + H+ [extracellular space] ⇌ cytosine [cytosol] + H+ [cytosol] | several | - | - | -
CYSt2r: L-cysteine reversible transport via proton symport | L-cysteine [extracellular space] + H+ [extracellular space] ⇌ L-cysteine [cytosol] + H+ [cytosol] | several | - | - | -
CYTDt2r: Cytidine Transport in via Proton Symport, Reversible | Cytidine [extracellular space] + H+ [extracellular space] ⇌ Cytidine [cytosol] + H+ [cytosol] | several | - | - | -
DADNt2r: deoxyadenosine transport in via proton symport reversible | 2-deoxyadenosine [extracellular space] + H+ [extracellular space] ⇌ 2-deoxyadenosine [cytosol] + H+ [cytosol] | several | - | - | -
DGSNt2r: Deoxyguanosine transport via proton symport reversible | Deoxyguanosine [extracellular space] + H+ [extracellular space] ⇌ Deoxyguanosine [cytosol] + H+ [cytosol] | several | - | - | -
ETHSO3abc: ethanesulfonate transport via ABC system | ATP [cytosol] + ethanesulfonate [extracellular space] + H2O [cytosol] → ADP [cytosol] + ethanesulfonate [cytosol] + H+ [cytosol] + phosphate [cytosol] | several | - | g.25852.CDS.437 and g.25852.CDS.177 and g.25852.CDS.349 | -
FE2abc: iron (II) transport via ABC system | ATP [cytosol] + Fe2+ [extracellular space] + H2O [cytosol] → ADP [cytosol] + Fe2+ [cytosol] + H+ [cytosol] + phosphate [cytosol] | several | - | - | -
FE3abc: iron (III) transport via ABC system | ATP [cytosol] + Fe3+ [extracellular space] + H2O [cytosol] → ADP [cytosol] + Fe3+ [cytosol] + H+ [cytosol] + phosphate [cytosol] | several | 3.6.3.30 | unknown gene | -
FEDCabc: iron (III) dicitrate transport via ABC system | ATP [cytosol] + 2 Citrate [extracellular space] + Fe3+ [extracellular space] + H2O [cytosol] → ADP [cytosol] + 2 Citrate [cytosol] + Fe3+ [cytosol] + H+ [cytosol] + phosphate [cytosol] | several | - | g.25852.CDS.1467 or (g.25852.CDS.429 or g.25852.CDS.1350) | -
FOLt: Folate transport via proton simport | Folate [extracellular space] + H+ [extracellular space] ⇌ Folate [cytosol] + H+ [cytosol] | several | - | unknown gene | -
FORt2r: formate transport in via proton symport | Formate [extracellular space] + H+ [extracellular space] ⇌ Formate [cytosol] + H+ [cytosol] | several | - | g.25852.CDS.681 | -
FUMt2r: fumarate reversible transport via symport | Fumarate [extracellular space] + H+ [extracellular space] ⇌ Fumarate [cytosol] + H+ [cytosol] | several | - | g.25852.CDS.1111 or g.25852.CDS.1384 | -
GCALDt: Glycoaldehydye reversible transport | glycolaldehyde [extracellular space] ⇌ glycolaldehyde [cytosol] | several | - | - | -
GLNt2r: L-glutamine reversible transport via proton symport | L-glutamine [extracellular space] + H+ [extracellular space] ⇌ L-glutamine [cytosol] + H+ [cytosol] | several | - | - | -
GLUt2r: L-glutamate transport via proton symport, reversible | L-glutamate(1-) [extracellular space] + H+ [extracellular space] ⇌ L-glutamate(1-) [cytosol] + H+ [cytosol] | several | - | g.25852.CDS.2165 | -
GLYt4r: glycine reversible transport via sodium symport | Glycine [extracellular space] + Sodium [extracellular space] ⇌ Glycine [cytosol] + Sodium [cytosol] | several | - | g.25852.CDS.1044 | -
GTHOXti3: oxidized glutathione irreversible uniport | Oxidized glutathione [extracellular space] → Oxidized glutathione [cytosol] | several | - | unknown gene | -
GUAt: Transport of Guanine | Guanine [extracellular space] ⇌ Guanine [cytosol] | several | - | - | -
GUAt2: guanine transport in via proton symport | Guanine [extracellular space] + H+ [extracellular space] → Guanine [cytosol] + H+ [cytosol] | several | - | - | -
H2Ot: H2O Transport via Diffusion | H2O [extracellular space] ⇌ H2O [cytosol] | several | - | unknown gene | -
H2St: h2s transport (diffusion) | Hydrogen sulfide [extracellular space] ⇌ Hydrogen sulfide [cytosol] | several | - | - | -
HEMEti: Heme transport via ABC system | ATP [cytosol] + H2O [cytosol] + Protoheme [extracellular space] → ADP [cytosol] + H+ [cytosol] + Protoheme [cytosol] + phosphate [cytosol] | several | 3.6.3.41 | - | -
HEXSabc: hexanesulfonate transport via ABC system | ATP [cytosol] + H2O [cytosol] + hexanesulfonate [extracellular space] → ADP [cytosol] + H+ [cytosol] + hexanesulfonate [cytosol] + phosphate [cytosol] | several | - | g.25852.CDS.349 and g.25852.CDS.177 and g.25852.CDS.437 | -
HG2abc: Mercury (Hg+2) ABC transporter | ATP [cytosol] + H2O [cytosol] + Hg2+ [cytosol] → ADP [cytosol] + H+ [cytosol] + Hg2+ [extracellular space] + phosphate [cytosol] | several | - | g.25852.CDS.2050 or g.25852.CDS.788 or g.25852.CDS.269 | -
HYXNti: Hypoxanthine transport irreversible | Hypoxanthine [extracellular space] → Hypoxanthine [cytosol] | several | - | g.25852.CDS.931 | -
ILEt2r: L-isoleucine reversible transport via proton symport | H+ [extracellular space] + L-isoleucine [extracellular space] ⇌ H+ [cytosol] + L-isoleucine [cytosol] | several | - | g.25852.CDS.1349 | -
IND3ACt2r: Indole-3-acetate transport in via proton symport reversible | H+ [extracellular space] + indole-3-acetate [extracellular space] ⇌ H+ [cytosol] + indole-3-acetate [cytosol] | several | - | - | -
INSt: Transport of Inosine (Diffusion) | Inosine [extracellular space] ⇌ Inosine [cytosol] | several | - | - | -
ISETACabc: isethionate transport via ABC system | ATP [cytosol] + H2O [cytosol] + Isethionic acid [extracellular space] → ADP [cytosol] + H+ [cytosol] + Isethionic acid [cytosol] + phosphate [cytosol] | several | - | g.25852.CDS.349 and g.25852.CDS.437 and g.25852.CDS.177 | -
Kt1r: potassium transport via uniport reversible (facilitated diffusion) | potassium [extracellular space] ⇌ potassium [cytosol] | several | - | g.25852.CDS.1550 or g.25852.CDS.874 | -
LCYSTabc: L-cysteate transport via ABC system | L-cysteate(1-) [extracellular space] + ATP [cytosol] + H2O [cytosol] → L-cysteate(1-) [cytosol] + ADP [cytosol] + H+ [cytosol] + phosphate [cytosol] | several | - | g.25852.CDS.177 and g.25852.CDS.437 and g.25852.CDS.349 | -
LEUt2r: L-leucine reversible transport via proton symport | H+ [extracellular space] + L-leucine [extracellular space] ⇌ H+ [cytosol] + L-leucine [cytosol] | several | - | g.25852.CDS.1349 | -
MALt2r: L-malate reversible transport via proton symport | H+ [extracellular space] + (S)-malate(2-) [extracellular space] ⇌ H+ [cytosol] + (S)-malate(2-) [cytosol] | several | - | g.25852.CDS.1384 | -
METDabc: D-methionine transport via ABC system | ATP [cytosol] + H2O [cytosol] + D-Methionine [extracellular space] → ADP [cytosol] + H+ [cytosol] + D-Methionine [cytosol] + phosphate [cytosol] | several | - | unknown gene and (g.25852.CDS.716 or g.25852.CDS.501 or g.25852.CDS.608) and g.25852.CDS.100 | -
METSOX1abc: L-methionine S-oxide transport via ABC system | ATP [cytosol] + H2O [cytosol] + L-Methionine Sulfoxide [extracellular space] → ADP [cytosol] + H+ [cytosol] + L-Methionine Sulfoxide [cytosol] + phosphate [cytosol] | several | - | unknown gene and (g.25852.CDS.501 or g.25852.CDS.716 or g.25852.CDS.608) and g.25852.CDS.100 | -
METSOXR1r: L-methionine-S-oxide reductase, reversible | L-Methionine Sulfoxide + Reduced thioredoxin ⇌ H2O + L-methionine + Oxidized thioredoxin | cytosol | - | g.25852.CDS.905 | -
METt2r: L-methionine reversible transport via proton symport | H+ [extracellular space] + L-methionine [extracellular space] ⇌ H+ [cytosol] + L-methionine [cytosol] | several | - | - | -
METSOX2abc: L-methionine R-oxide transport via ABC system | ATP [cytosol] + H2O [cytosol] + L-methionine-R-sulfoxide [extracellular space] → ADP [cytosol] + H+ [cytosol] + L-methionine-R-sulfoxide [cytosol] + phosphate [cytosol] | several | - | g.25852.CDS.100 and unknown gene and (g.25852.CDS.501 or g.25852.CDS.716 or g.25852.CDS.608) | -
METabc: L-methionine transport via ABC system | ATP [cytosol] + H2O [cytosol] + L-methionine [extracellular space] → ADP [cytosol] + H+ [cytosol] + L-methionine [cytosol] + phosphate [cytosol] | several | - | g.25852.CDS.100 and unknown gene and (g.25852.CDS.501 or g.25852.CDS.716 or g.25852.CDS.608) | -
MNt2: manganese transport in via proton symport | H+ [extracellular space] + Mn2+ [extracellular space] → H+ [cytosol] + Mn2+ [cytosol] | several | - | unknown gene | -
MOPSabc: MOPS transport via ABC system | ATP [cytosol] + H2O [cytosol] + 3-(n-Morpholino)Propanesulfonic Acid [extracellular space] → ADP [cytosol] + H+ [cytosol] + 3-(n-Morpholino)Propanesulfonic Acid [cytosol] + phosphate [cytosol] | several | - | g.25852.CDS.437 and g.25852.CDS.177 and g.25852.CDS.349 | -
MSO3abc: methanesulfonate transport via ABC system (periplasm) | ATP [cytosol] + H2O [cytosol] + methanesulfonate [extracellular space] → ADP [cytosol] + H+ [cytosol] + methanesulfonate [cytosol] + phosphate [cytosol] | several | - | g.25852.CDS.349 and g.25852.CDS.177 and g.25852.CDS.437 | -
N2Ot: Nitrous oxide transport, diffusion | Nitrous oxide [extracellular space] ⇌ Nitrous oxide [cytosol] | several | - | - | -
N2t: Nitrogen transport, diffusion | Nitrogen [extracellular space] ⇌ Nitrogen [cytosol] | several | - | - | -
NACt2r: Nicotinic acid transport by proton symport reversible | H+ [cytosol] + Nicotinate [cytosol] ⇌ H+ [extracellular space] + Nicotinate [extracellular space] | several | - | - | -
NAt3_1: Sodium Proton Antiporter (H:Na Is 1:1) | H+ [extracellular space] + Sodium [cytosol] ⇌ H+ [cytosol] + Sodium [extracellular space] | several | - | g.25852.CDS.1964 or g.25852.CDS.658 | -
NH4tb: Transport of Ammonium ion | Ammonium [extracellular space] ⇌ Ammonium [cytosol] | several | - | - | -
NO2t2: nitrite transport in via proton symport, irreversible | H+ [extracellular space] + Nitrite [extracellular space] → H+ [cytosol] + Nitrite [cytosol] | several | - | g.25852.CDS.735 | -
NO3abc: nitrate transport via ABC system | ATP [cytosol] + H2O [cytosol] + Nitrate [extracellular space] → ADP [cytosol] + H+ [cytosol] + Nitrate [cytosol] + phosphate [cytosol] | several | - | g.25852.CDS.444 | -
NO3t2: nitrate transport in via proton symport | H+ [extracellular space] + Nitrate [extracellular space] → H+ [cytosol] + Nitrate [cytosol] | several | - | g.25852.CDS.735 | -
O2t: O2 Transport (Diffusion) | O2 [extracellular space] ⇌ O2 [cytosol] | several | - | unknown gene | -
OCDCAt2: Octadecanoate transport via proton symport | H+ [extracellular space] + octadecanoate (n-C18:0) [extracellular space] → H+ [cytosol] + octadecanoate (n-C18:0) [cytosol] | several | - | unknown gene | -
OCDCEAtr: Fatty Acid Transport via Diffusion | octadecenoate (n-C18:1) [extracellular space] ⇌ octadecenoate (n-C18:1) [cytosol] | several | - | - | -
ORNabc: ornithine transport via ABC system | ATP [cytosol] + H2O [cytosol] + Ornithine [extracellular space] → ADP [cytosol] + H+ [cytosol] + Ornithine [cytosol] + phosphate [cytosol] | several | 3.6.3.21 | g.25852.CDS.2432 | -
PBt: Lead (Pb+2) ABC transporter | ATP [cytosol] + H2O [cytosol] + Lead [cytosol] → ADP [cytosol] + H+ [cytosol] + Lead [extracellular space] + phosphate [cytosol] | several | - | g.25852.CDS.2050 or g.25852.CDS.788 or g.25852.CDS.269 | -
PHEt2r: L-phenylalanine reversible transport via proton symport | H+ [extracellular space] + L-phenylalanine [extracellular space] ⇌ H+ [cytosol] + L-phenylalanine [cytosol] | several | - | unknown gene | -
PIabc: phosphate transport via ABC system | ATP [cytosol] + H2O [cytosol] + phosphate [extracellular space] → ADP [cytosol] + H+ [cytosol] + 2 phosphate [cytosol] | several | 3.6.3.27 | - | -
PIt6b: Transport of Orthophosphate | H+ [extracellular space] + phosphate [extracellular space] ⇌ H+ [cytosol] + phosphate [cytosol] | several | - | g.25852.CDS.1718 | -
PNTOt4: Pantothenate sodium symporter | Sodium [extracellular space] + (R)-Pantothenate [extracellular space] → Sodium [cytosol] + (R)-Pantothenate [cytosol] | several | - | g.25852.CDS.323 | -
PPAt2: propionate transporter, irreversible | propionate [cytosol] → propionate [extracellular space] | several | - | - | -
PPIt2e: Diphosphate export via proton symport | H+ [cytosol] + Diphosphate [cytosol] → H+ [extracellular space] + Diphosphate [extracellular space] | several | - | g.25852.CDS.1718 | -
PYDAMabc: Pyridoxamine transport via ECF transporter | ATP [cytosol] + H2O [cytosol] + Pyridoxamine [extracellular space] → ADP [cytosol] + H+ [cytosol] + phosphate [cytosol] + Pyridoxamine [cytosol] | several | - | - | -
PYDXNabc: Pyridoxine transport via ECF transporter | ATP [cytosol] + H2O [cytosol] + Pyridoxine [extracellular space] → ADP [cytosol] + H+ [cytosol] + phosphate [cytosol] + Pyridoxine [cytosol] | several | - | - | -
PYDXabc: Pyridoxal transport via ECF transporter | ATP [cytosol] + H2O [cytosol] + Pyridoxal [extracellular space] → ADP [cytosol] + H+ [cytosol] + phosphate [cytosol] + Pyridoxal [cytosol] | several | - | - | -
Q8abc: Ubiquinone-8 uptake via ABC transporter | ATP [cytosol] + H2O [cytosol] + Ubiquinone-8 [extracellular space] → ADP [cytosol] + H+ [cytosol] + phosphate [cytosol] + Ubiquinone-8 [cytosol] | several | - | - | -
SERt2r: L-serine reversible transport via proton symport | H+ [extracellular space] + L-serine [extracellular space] ⇌ H+ [cytosol] + L-serine [cytosol] | several | - | - | -
SHEMEabc: Siroheme transport via ABC system | ATP [cytosol] + H2O [cytosol] + Siroheme [extracellular space] → ADP [cytosol] + H+ [cytosol] + phosphate [cytosol] + Siroheme [cytosol] | several | - | - | -
SO4t2: sulfate transport in via proton symport | H+ [extracellular space] + sulfate [extracellular space] ⇌ H+ [cytosol] + sulfate [cytosol] | several | - | unknown gene | -
SPMDabc: spermidine transport via ABC system | ATP [cytosol] + H2O [cytosol] + Spermidine [extracellular space] → ADP [cytosol] + H+ [cytosol] + phosphate [cytosol] + Spermidine [cytosol] | several | 3.6.3.31 | unknown gene | -
SUCCt2_3: Succintate transport via proton symport (3 H) | 3 H+ [extracellular space] + Succinate [extracellular space] → 3 H+ [cytosol] + Succinate [cytosol] | several | - | g.25852.CDS.1934 and unknown gene | -
SUCCt2r: succinate transport via proton symport | H+ [extracellular space] + Succinate [extracellular space] ⇌ H+ [cytosol] + Succinate [cytosol] | several | - | g.25852.CDS.1111 or g.25852.CDS.1384 | -
SULFACabc: sulfoacetate transport via ABC system | ATP [cytosol] + H2O [cytosol] + sulfoacetate [extracellular space] → ADP [cytosol] + H+ [cytosol] + phosphate [cytosol] + sulfoacetate [cytosol] | several | - | g.25852.CDS.437 and g.25852.CDS.177 and g.25852.CDS.349 | -
TAURabc: taurine transport via ABC system | ATP [cytosol] + H2O [cytosol] + Taurine [extracellular space] → ADP [cytosol] + H+ [cytosol] + phosphate [cytosol] + Taurine [cytosol] | several | 3.6.3.36 | (g.25852.CDS.437 and g.25852.CDS.177 and g.25852.CDS.349) or g.25852.CDS.444 | -
THMDt2r: Thymidine Transport in via Proton Symport Reversible | H+ [extracellular space] + Thymidine [extracellular space] ⇌ H+ [cytosol] + Thymidine [cytosol] | several | - | - | -
THMabc: thiamine transport via ABC system | ATP [cytosol] + H2O [cytosol] + Thiamin [extracellular space] → ADP [cytosol] + H+ [cytosol] + phosphate [cytosol] + Thiamin [cytosol] | several | - | - | -
TSULabc: thiosulfate transport via ABC system | ATP [cytosol] + H2O [cytosol] + thiosulfate(2-) [extracellular space] → ADP [cytosol] + H+ [cytosol] + phosphate [cytosol] + thiosulfate(2-) [cytosol] | several | 3.6.3.25 | unknown gene | -
TTDCAt2: Tetradecanoate transport via proton symport | H+ [extracellular space] + tetradecanoate (n-C14:0) [extracellular space] → H+ [cytosol] + tetradecanoate (n-C14:0) [cytosol] | several | - | unknown gene | -
URAt2: uracil transport in via proton symport | H+ [extracellular space] + uracil [extracellular space] → H+ [cytosol] + uracil [cytosol] | several | - | g.25852.CDS.2143 | -
URIt2r: Uridine Transport in via Proton Symport Reversible | H+ [extracellular space] + Uridine [extracellular space] ⇌ H+ [cytosol] + Uridine [cytosol] | several | - | - | -
VALt2r: L-valine reversible transport via proton symport | H+ [extracellular space] + L-valine [extracellular space] ⇌ H+ [cytosol] + L-valine [cytosol] | several | - | g.25852.CDS.1349 | -
ZNabc: zinc transport via ABC system | ATP [cytosol] + H2O [cytosol] + Zinc [extracellular space] → ADP [cytosol] + H+ [cytosol] + phosphate [cytosol] + Zinc [cytosol] | several | 3.6.3.5 | g.25852.CDS.1304 and unknown gene and g.25852.CDS.1869 | -
r1144: Major Facilitator (Mfs) Tcdb:2.A.18.6.3 | L-glutamate(1-) [extracellular space] + Sodium [extracellular space] → L-glutamate(1-) [cytosol] + Sodium [cytosol] | several | - | g.25852.CDS.2165 | -
r2137: Major Facilitator(MFS) TCDB:2.A.1.14.6 | Chloride [extracellular space] ⇌ Chloride [cytosol] | several | - | unknown gene | -
Cuabc: Copper transport via ABC system | ATP [cytosol] + Cu2+ [extracellular space] + H2O [cytosol] → ADP [cytosol] + Cu2+ [cytosol] + H+ [cytosol] + phosphate [cytosol] | several | 3.6.3.4 | g.25852.CDS.788 or g.25852.CDS.2050 or g.25852.CDS.269 | -
Cut1: Copper export via ATPase | ATP [cytosol] + Cu2+ [cytosol] + H2O [cytosol] → ADP [cytosol] + Cu2+ [extracellular space] + H+ [cytosol] + phosphate [cytosol] | several | 3.6.3, 3.6.3.4 | g.25852.CDS.269 or g.25852.CDS.2050 or g.25852.CDS.788 | -
LYSabc: L-lysine transport via ABC system | ATP [cytosol] + H2O [cytosol] + L-lysinium(1+) [extracellular space] → ADP [cytosol] + H+ [cytosol] + L-lysinium(1+) [cytosol] + phosphate [cytosol] | several | 3.6.3.21 | g.25852.CDS.2432 | -
LYSt3r: L-lysine transport out via proton antiport reversible | H+ [extracellular space] + L-lysinium(1+) [cytosol] ⇌ H+ [cytosol] + L-lysinium(1+) [extracellular space] | several | - | g.25852.CDS.1838 | -
MG2abc: magnesium transport via ABC system | ATP [cytosol] + H2O [cytosol] + magnesium [extracellular space] → ADP [cytosol] + H+ [cytosol] + magnesium [cytosol] + phosphate [cytosol] | several | 3.6.3.2 | unknown gene | -
MGt5: magnesium transport in/out via permease (no H+) | magnesium [cytosol] ⇌ magnesium [extracellular space] | several | - | g.25852.CDS.1046 or g.25852.CDS.644 | -